One subsystem of AGORA2 Streptococcus anginosus SK52, a genome-scale metabolic model of Streptococcus anginosus SK52, version 2.01: 14 reactions and 8 genes.

reaction | equation | compartment | EC | gene rule | PMID
S-Adenosyl-L-methionine:zymosterol C-methyltransferase | S-Adenosyl-L-methionine + zymosterol <-> S-Adenosyl-L-homocysteine + Fecosterol + proton | cytosol | - | EL079_RS03685 [WP_003032264.1] or B6C93_RS02365 | -
S-Adenosyl-L-methionine: Cycloartenol Methyltransferase | S-Adenosyl-L-methionine + Cycloartenol <-> 24-Methylenecycloartanol + S-Adenosyl-L-homocysteine + proton | cytosol | - | B6C93_RS02365 or EL079_RS03685 [WP_003032264.1] | -
hydroxycinnamoyl-CoA:anthocyanidin 3,5-diglucoside 5-O-glucoside-6-O-hydroxycinnamoyltransferase | Caffeoyl-CoA + Pelargonidin 3,5-di-beta-D-glucoside <-> Coenzyme A + proton + Pelargonidin 3-glucoside 5-caffeoylglucoside | cytosol | - | B6C93_RS01205 | -
hydroxycinnamoyl-CoA:anthocyanidin 3,5-diglucoside 5-O-glucoside-6-O-hydroxycinnamoyltransferase | Caffeoyl-CoA + Delphinidin 3,5-diglucoside <-> Coenzyme A + Delphinidin 3-glucoside 5-caffoyl-glucoside + proton | cytosol | - | B6C93_RS01205 | -
hydroxycinnamoyl-CoA:anthocyanidin 3,5-diglucoside 5-O-glucoside-6-O-hydroxycinnamoyltransferase | 4-coumaroyl-CoA(4-) + Pelargonidin 3,5-di-beta-D-glucoside <-> Pelargonidin 3-O-beta-D-glucoside 5-O-(6-coumaroyl-beta-D-glucoside) + Coenzyme A | cytosol | - | B6C93_RS01205 | -
hydroxycinnamoyl-CoA:anthocyanidin 3,5-diglucoside 5-O-glucoside-6-O-hydroxycinnamoyltransferase | 4-coumaroyl-CoA(4-) + Delphinidin 3,5-diglucoside <-> Delphinidin 3-O-beta-D-glucoside 5-O-(6-coumaroyl-beta-D-glucoside) + Coenzyme A | cytosol | - | B6C93_RS01205 | -
hydroxycinnamoyl-CoA:anthocyanidin 3,5-diglucoside 5-O-glucoside-6-O-hydroxycinnamoyltransferase | Caffeoyl-CoA + Cyanin <-> Cyanidin 3-glucoside 5-caffeoylglucoside + Coenzyme A + proton | cytosol | - | B6C93_RS01205 | -
hydroxycinnamoyl-CoA:anthocyanidin 3,5-diglucoside 5-O-glucoside-6-O-hydroxycinnamoyltransferase | 4-coumaroyl-CoA(4-) + Cyanin <-> Cyanidin 3-O-beta-D-glucoside 5-O-(6-coumaroyl-beta-D-glucoside) + Coenzyme A | cytosol | - | B6C93_RS01205 | -
4-Methylumbelliferyl-acetate acylhydrolase | 4-Methylumbelliferyl acetate + Water <-> Acetate + proton + Hymecromone | cytosol | - | EL079_RS04005 [WP_003032697.1] | -
(R)-mandelate:NAD+ 2-oxidoreductase | Nicotinamide adenine dinucleotide + (R)-Mandelate <-> Benzoylformate + proton + Nicotinamide adenine dinucleotide - reduced | cytosol | - | EL079_RS02185 [WP_003032505.1] or B6C93_RS03860 | -
(R)-(+)-Citronellal:NAD+ Oxidoreductase | Water + Nicotinamide adenine dinucleotide + (R)-(+)-Citronellal <-> Citronellate + 2 proton + Nicotinamide adenine dinucleotide - reduced | cytosol | - | EL079_RS02185 [WP_003032505.1] or B6C93_RS03860 | -
(S)-(-)-Citronellal:NAD+ Oxidoreductase | Water + Nicotinamide adenine dinucleotide + (S)-3,7-Dimethyloct-6-enal <-> Citronellate + 2 proton + Nicotinamide adenine dinucleotide - reduced | cytosol | - | B6C93_RS03860 or EL079_RS02185 [WP_003032505.1] | -
violaxanthin-neoxanthin isomerase (epoxide-opening) | Violaxanthin <-> Neoxanthin | cytosol | - | B6C93_RS05145 or EL079_RS00890 [WP_003023729.1] | -
violaxanthin-neoxanthin isomerase (epoxide-opening) | 9-cis-Neoxanthin <-> 9-cis-Violaxanthin | cytosol | - | B6C93_RS05145 or EL079_RS00890 [WP_003023729.1] | -

Genes: EL079_RS03685, B6C93_RS02365, B6C93_RS01205, EL079_RS04005, EL079_RS02185, B6C93_RS03860, B6C93_RS05145, EL079_RS00890

Subsystem: Flavonoid, isoflavonoid, and polyphenol metabolism